AGORA2 Streptococcus equi subsp zooepidemicus BHS5: CoA synthesis
Organism: Streptococcus equi subsp zooepidemicus BHS5
11 reactions and 8 genes.

1. acyl-carrier protein synthase, EC 2.7.8.7
   apoprotein + CoA -> acyl carrier protein + H+ + adenosine 3,5-bismonophosphate(4-)  (cytosol)
   Genes: SZBHS5_RS02195

2. 3-methyl-2-oxobutanoate hydroxymethyltransferase, EC 2.1.2.11
   3-methyl-2-oxobutanoate + H2O + 5,10-Methylenetetrahydrofolate -> 2-Dehydropantoate + 5,6,7,8-Tetrahydrofolate  (cytosol)

3. 2-dehydropantoate 2-reductase, EC 1.1.1.169
   2-Dehydropantoate + H+ + NADPH -> NADP+ + (R)-Pantoate  (cytosol)
   Genes: 681573.3.872.peg

4. pantothenate synthase, EC 6.3.2.1
   beta-alanine + ATP + (R)-Pantoate -> AMP + H+ + (R)-Pantothenate + Diphosphate  (cytosol)

5. Pantothenate Kinase, EC 2.7.1.33
   ATP + (R)-Pantothenate -> D-4-Phosphopantothenate + ADP + H+  (cytosol)
   Genes: 681573.3.703_7.peg

6. Phosphopantothenate-Cysteine Ligase, EC 6.3.2.-, 6.3.2.5
   D-4-Phosphopantothenate + ATP + L-cysteine -> N-((R)-4-Phosphopantothenoyl)-L-cysteine + AMP + H+ + Diphosphate  (cytosol)
   Genes: SZBHS5_RS05275

7. Phosphopantothenoylcysteine Decarboxylase, EC 4.1.1.36
   N-((R)-4-Phosphopantothenoyl)-L-cysteine + H+ -> CO2 + Pantetheine 4-phosphate  (cytosol)
   Genes: 681573.3.715.peg

8. Phosphopantetheine Adenylyltransferase (Ec 2.7.7.3)
   ATP + H+ + Pantetheine 4-phosphate -> Dephospho-CoA + Diphosphate  (cytosol)
   Genes: 681573.3.1196_15.peg

9. Dephospho Coenzyme A Kinase, EC 2.7.1.24
   ATP + Dephospho-CoA -> ADP + CoA + H+  (cytosol)
   Genes: 681573.3.1231_12.peg

10. ATP:Pantothenate 4-Phosphotransferase, EC 2.7.1.33
   ATP + pantetheine <-> ADP + H+ + Pantetheine 4-phosphate  (cytosol)
   Genes: 681573.3.703_7.peg

11. (R)-4-Phosphopantothenate:L-Cysteine Ligase Ec:6.3.2.5
   D-4-Phosphopantothenate + CTP + L-cysteine -> N-((R)-4-Phosphopantothenoyl)-L-cysteine + CMP + H+ + Diphosphate  (cytosol)
   Genes: 681573.3.716.peg